Transport, Peroxisomal in Saccharomyces cerevisiae S288C
Subsystem of Results_151012_glucose_0.25_iMM904_NADcorrected_1127_FTHFLm_YPD_g_m_n_c (tlawrence3/Tasmanian-Devil), a genome-scale metabolic model of Saccharomyces cerevisiae S288C. It holds 12 reactions.
The model file names no subsystems; reactions are grouped by the subsystem or pathway that their identifiers have in BiGG, VMH, KEGG or MetaCyc, so a group may be only a fragment of its pathway.

reaction | equation | compartment | EC | gene rule | PMID
Acetylcarnitine transport out of peroxisome | O_Acetylcarnitine [peroxisome] => O_Acetylcarnitine [cytosol] | several | - | - | -
AKG transporter  peroxisome | 2_Oxoglutarate [cytosol] <=> 2_Oxoglutarate [peroxisome] | several | - | - | -
Aspartate glutamate peroxisomal shuttle | L_Aspartate [cytosol] + L_Glutamate [peroxisome] <=> L_Aspartate [peroxisome] + L_Glutamate [cytosol] | several | - | - | -
Carnitine acetylcarnitine carrier  peroxisomal | O_Acetylcarnitine [peroxisome] + L_Carnitine [cytosol] => O_Acetylcarnitine [cytosol] + L_Carnitine [peroxisome] | several | - | - | -
Carnitine transport into peroxsiome | L_Carnitine [cytosol] => L_Carnitine [peroxisome] | several | - | - | -
Cystathione peroxisomal transport | L_Cystathionine [cytosol] <=> L_Cystathionine [peroxisome] | several | - | - | -
Glyoxylate transport  peroxisomal | Glyoxylate [cytosol] <=> Glyoxylate [peroxisome] | several | - | - | -
Homocysteine peroxisomal transport via proton symport | L_Homocysteine [cytosol] <=> L_Homocysteine [peroxisome] | several | - | - | -
Oxidized thioredoxin peroxisomal transport via diffusion | Oxidized_thioredoxin [cytosol] <=> Oxidized_thioredoxin [peroxisome] | several | - | - | -
Reduced thioredoxin peroxisomal transport via diffusion | Reduced_thioredoxin [cytosol] <=> Reduced_thioredoxin [peroxisome] | several | - | - | -
Citratemalate antiport into peroxisome | Citrate [peroxisome] + L_Malate [cytosol] <=> Citrate [cytosol] + L_Malate [peroxisome] | several | - | - | -
Malateoxaloacetate shuttle | L_Malate [peroxisome] + Oxaloacetate [cytosol] <=> L_Malate [cytosol] + Oxaloacetate [peroxisome] | several | - | - | -